Transport reactions in Homo sapiens (part 12 of 22)
Subsystem of blankName (saracardoso/Metabolic_Models), a genome-scale metabolic model of Homo sapiens. It holds 4034 reactions and 586 genes.

- agmatine [cytosol] ⇌ agmatine [extracellular]. MAR09193, encoded by SLC22A2.
- lipoic acid [extracellular] + 2 Na+ [extracellular] → lipoic acid [cytosol] + 2 Na+ [cytosol]. MAR09608, encoded by SLC5A6.
- Na+ [extracellular] + succinate [extracellular] → Na+ [cytosol] + succinate [cytosol]. MAR09610, encoded by SLC13A2.
- L-iduronic acid [cytosol] → L-iduronic acid [extracellular]. MAR09636, no gene assigned.
- 4-aminobutanal [cytosol] ⇌ 4-aminobutanal [extracellular]. MAR09638, no gene assigned.
- alloxan [cytosol] → alloxan [extracellular]. MAR09639, no gene assigned. Closed in the default model.
- sphingosine [cytosol] ⇌ sphingosine [extracellular]. MAR09641, no gene assigned.
- ADP-ribose-2-phosphate [cytosol] → ADP-ribose-2-phosphate [extracellular]. MAR09642, no gene assigned. Closed in the default model.
- G00040 [cytosol] → G00040 [extracellular]. MAR09643, no gene assigned. Closed in the default model.
- G00079 [cytosol] ⇌ G00079 [extracellular]. MAR09644, no gene assigned.
- G00082 [cytosol] → G00082 [extracellular]. MAR09645, no gene assigned. Closed in the default model.
- V3(NeuAc)2-Gb5Cer [cytosol] → V3(NeuAc)2-Gb5Cer [extracellular]. MAR09647, no gene assigned. Closed in the default model.
- G00086 [cytosol] → G00086 [extracellular]. MAR09651, no gene assigned. Closed in the default model.
- homovanillate [cytosol] → homovanillate [extracellular]. MAR09652, no gene assigned. Closed in the default model.
- 4-hydroxyretinoic acid [cytosol] → 4-hydroxyretinoic acid [extracellular]. MAR09656, no gene assigned. Closed in the default model.
- 3-deoxy-D-glycero-D-galacto-2-nonulosonic acid [cytosol] ⇌ 3-deoxy-D-glycero-D-galacto-2-nonulosonic acid [extracellular]. MAR09657, no gene assigned.
- eumelanin [cytosol] → eumelanin [extracellular]. MAR09659, no gene assigned. Closed in the default model.
- dolichol [cytosol] → dolichol [extracellular]. MAR09720, no gene assigned.
- glycogen [cytosol] ⇌ glycogen [extracellular]. MAR09728, no gene assigned.
- D-glucitol [cytosol] ⇌ D-glucitol [extracellular]. MAR04312, encoded by ARCN1 or COPE or COPA or COPB1 or COPG2 or COPG1 or COPB2.
- creatine-phosphate [mitochondria] → creatine-phosphate [cytosol]. MAR08430, no gene assigned. MetaNetX MNXR102417. Closed in the default model.
- creatine-phosphate [cytosol] ⇌ creatine-phosphate [extracellular]. Transport of Creatine Phosphate, Extracellular (Assumed Diffusion), no gene assigned.
- (S)-3-sulfolactate [mitochondria] → (S)-3-sulfolactate [cytosol]. MAR08070, no gene assigned.
- (S)-3-sulfolactate [cytosol] → (S)-3-sulfolactate [extracellular]. MAR08071, no gene assigned. MetaNetX MNXR104441.
- SAM [cytosol] → SAM [mitochondria]. MAR09015, encoded by SLC25A26. PMID 14674884. Closed in the default model.
- CDP [cytosol] → CDP [mitochondria]. MAR09019, no gene assigned.
- pentanoyl-CoA [cytosol] ⇌ pentanoyl-CoA [mitochondria]. MAR00166, no gene assigned.
- heptanoyl-CoA [cytosol] → heptanoyl-CoA [mitochondria]. MAR00172, no gene assigned. Closed in the default model.
- octanoyl-CoA [cytosol] → octanoyl-CoA [mitochondria]. MAR00175, no gene assigned. Closed in the default model.
- nonanoyl-CoA [cytosol] → nonanoyl-CoA [mitochondria]. MAR00178, no gene assigned. Closed in the default model.
- decanoyl-CoA [cytosol] → decanoyl-CoA [mitochondria]. MAR00182, no gene assigned. Closed in the default model.
- undecanoyl-CoA [cytosol] → undecanoyl-CoA [mitochondria]. MAR00185, no gene assigned. Closed in the default model.
- acyl-CoA pool [cytosol] → acyl-CoA pool [mitochondria]. MAR00578, no gene assigned. PMID 1550861.
- CL pool [cytosol] ⇌ CL pool [mitochondria]. MAR00587, no gene assigned.
- 5(S)-HPETE [cytosol] ⇌ 5(S)-HPETE [mitochondria]. MAR00962, no gene assigned.
- 5-oxo-6-trans-LTB4 [cytosol] ⇌ 5-oxo-6-trans-LTB4 [mitochondria]. MAR01145, no gene assigned.
- 3-oxo-10(R)-hydroxy-octadeca-(6E,8E,12Z)-trienoate [cytosol] ⇌ 3-oxo-10(R)-hydroxy-octadeca-(6E,8E,12Z)-trienoate [mitochondria]. MAR01173, no gene assigned.
- 5-oxo-(6E)-12-epi-LTB4 [cytosol] ⇌ 5-oxo-(6E)-12-epi-LTB4 [mitochondria]. MAR01187, no gene assigned.
- 3-oxo-10(S)-hydroxy-octadeca-(6E,8E,12Z)-trienoate [cytosol] ⇌ 3-oxo-10(S)-hydroxy-octadeca-(6E,8E,12Z)-trienoate [mitochondria]. MAR01215, no gene assigned.
- 20-COOH-10,11-dihydro-LTB4 [cytosol] ⇌ 20-COOH-10,11-dihydro-LTB4 [mitochondria]. MAR01243, no gene assigned.
- 10,11-dihydro-LTB4-CoA [cytosol] → 10,11-dihydro-LTB4-CoA [mitochondria]. MAR01267, no gene assigned. Closed in the default model.
- 10,11-dihydro-12-epi-LTB4 [cytosol] ⇌ 10,11-dihydro-12-epi-LTB4 [mitochondria]. MAR01284, no gene assigned.
- HMG-CoA [cytosol] ⇌ HMG-CoA [mitochondria]. MAR01572, no gene assigned. MetaNetX MNXR100661.
- 5beta-cholestan-3alpha,7alpha,12alpha-triol [cytosol] ⇌ 5beta-cholestan-3alpha,7alpha,12alpha-triol [mitochondria]. MAR01602, no gene assigned. PMID 12543708. MetaNetX MNXR105242, MNXR125293.
- cholesterol-STAR [cytosol] → cholesterol-STAR [mitochondria]. MAR01925, no gene assigned. Closed in the default model.
- isocaproic-aldehyde [mitochondria] → isocaproic-aldehyde [cytosol]. MAR01930, no gene assigned. MetaNetX MNXR125315.
- isocaproic-aldehyde [cytosol] ⇌ isocaproic-aldehyde [extracellular]. MAR08100, no gene assigned. MetaNetX MNXR95036.
- pregnenolone [cytosol] ⇌ pregnenolone [mitochondria]. MAR01936, no gene assigned. MetaNetX MNXR103167.
- 11-deoxycortisol [cytosol] → 11-deoxycortisol [mitochondria]. MAR01994, no gene assigned. PMID 15583024. MetaNetX MNXR125313. Closed in the default model.
- cortisol [cytosol] ⇌ cortisol [mitochondria]. MAR01997, no gene assigned. MetaNetX MNXR125314.
- 11-deoxycorticosterone [cytosol] → 11-deoxycorticosterone [mitochondria]. MAR02008, no gene assigned. PMID 15583024. MetaNetX MNXR125312.
- aldosterone [mitochondria] → aldosterone [cytosol]. MAR02012, no gene assigned.
- aldosterone [cytosol] ⇌ aldosterone [extracellular]. MAR02013, no gene assigned.
- estrone-2,3-quinone [cytosol] ⇌ estrone-2,3-quinone [mitochondria]. MAR02065, no gene assigned.
- estrone-3,4-quinone [cytosol] ⇌ estrone-3,4-quinone [mitochondria]. MAR02080, no gene assigned.
- 17beta-estradiol-3,4-quinone [cytosol] + H+ [inner mitochondria] → 17beta-estradiol-3,4-quinone [mitochondria] + H+ [mitochondria]. MAR02094, no gene assigned.
- 17beta-estradiol-2,3-quinone [cytosol] ⇌ 17beta-estradiol-2,3-quinone [mitochondria]. MAR02105, no gene assigned.
- 2-methyl-3-oxopropanoate [cytosol] → 2-methyl-3-oxopropanoate [mitochondria]. MAR03762, no gene assigned. Closed in the default model.
- methylmalonate [cytosol] ⇌ methylmalonate [mitochondria]. MAR03789, no gene assigned.
- L-glutamate 5-semialdehyde [cytosol] → L-glutamate 5-semialdehyde [mitochondria]. MAR03818, no gene assigned. Closed in the default model.
- H2O2 [cytosol] → H2O2 [mitochondria]. MAR03946, no gene assigned. MetaNetX MNXR98640. Closed in the default model.
- aminoacetone [mitochondria] → aminoacetone [cytosol]. MAR03954, no gene assigned. MetaNetX MNXR95150.
- aminoacetone [extracellular] ⇌ aminoacetone [cytosol]. Assumed Passive Diffusion into Extracellular Space, no gene assigned.
- thiamin-PP [cytosol] + H+ [inner mitochondria] → H+ [mitochondria] + thiamin-PP [mitochondria]. MAR04205, no gene assigned. Closed in the default model.
- nicotinamide D-ribonucleotide [cytosol] → nicotinamide D-ribonucleotide [mitochondria]. MAR04266, no gene assigned. Closed in the default model.
- phenylacetaldehyde [cytosol] + H+ [inner mitochondria] → H+ [mitochondria] + phenylacetaldehyde [mitochondria]. MAR04684, no gene assigned. Closed in the default model.
- pantetheine [cytosol] → pantetheine [mitochondria]. MAR04720, no gene assigned. MetaNetX MNXR105410. Closed in the default model.
- N-pantothenoylcysteine [cytosol] ⇌ N-pantothenoylcysteine [mitochondria]. MAR04729, no gene assigned. MetaNetX MNXR105422.
- 2-aminoadipate 6-semialdehyde [cytosol] + L-2-aminoadipate [mitochondria] → 2-aminoadipate 6-semialdehyde [mitochondria] + L-2-aminoadipate [cytosol]. MAR04738, no gene assigned. MetaNetX MNXR106331. Closed in the default model.
- protoporphyrinogen IX [cytosol] → protoporphyrinogen IX [mitochondria]. MAR04754, encoded by ABCB6. MetaNetX MNXR103127.
- protoporphyrin [cytosol] ⇌ protoporphyrin [mitochondria]. MAR04756, encoded by ABCB6.
- heme [cytosol] → heme [mitochondria]. MAR04760, encoded by ABCB6. PMID 17785948. MetaNetX MNXR102625. Closed in the default model.
- GDP [cytosol] + GTP [mitochondria] → GDP [mitochondria] + GTP [cytosol]. MAR04843, encoded by ALDH3A1 or ALDH3B2 or ALDH1A3. PMID 11078702. MetaNetX MNXR105390. Closed in the default model.
- dUMP [mitochondria] → dUMP [cytosol]. MAR04850, no gene assigned. PMID 12657464, 14519855, 16194150. MetaNetX MNXR97813. Closed in the default model.
- dUMP [cytosol] ⇌ dUMP [nucleus]. MAR07859, no gene assigned. MetaNetX MNXR97813.
- malonate [cytosol] + Pi [mitochondria] → malonate [mitochondria] + Pi [cytosol]. MAR04870, encoded by SLC25A10. PMID 14598172, 10585886, 4424886, 4441366, 5099217, 8329439. MetaNetX MNXR105397.
- NH3 [cytosol] → NH3 [mitochondria]. MAR04874, no gene assigned. PMID 3888072. MetaNetX MNXR101950. Closed in the default model.
- H2O [cytosol] → H2O [mitochondria]. MAR04888, encoded by AQP8. PMID 3888072, 4684694. Rhea 29670, 29667; MetaNetX MNXR98641. Closed in the default model.
- O2 [cytosol] ⇌ O2 [mitochondria]. MAR04898, no gene assigned. MetaNetX MNXR102090.
- ATP [cytosol] + Pi [mitochondria] → ATP [mitochondria] + Pi [cytosol]. MAR04905, no gene assigned. PMID 8132483. MetaNetX MNXR105401. Closed in the default model.
- CoA [cytosol] ⇌ CoA [mitochondria]. MAR04914, encoded by SLC25A16 or SLC25A42. PMID 14598172, 19429682. MetaNetX MNXR96815.
- CO2 [cytosol] ⇌ CO2 [mitochondria]. MAR04922, no gene assigned. PMID 3888072, 911815. MetaNetX MNXR96810.
- urea [cytosol] ⇌ urea [mitochondria]. MAR04951, encoded by AQP9. PMID 10505683, 10747366, 11546670, 12571750, 12856182, 8514890, 9124577. Rhea 32802, 32799; MetaNetX MNXR105156.
- thymine [cytosol] → thymine [mitochondria]. MAR04979, no gene assigned. PMID 12838422, 168203, 3728675, 8438778, 12006583, 14747464, 16595656, 17187757, 17279066, 6778226, 7479738, 7419607, 1260500. MetaNetX MNXR104853. Closed in the default model.
- dGMP [mitochondria] → dGMP [cytosol]. MAR04998, no gene assigned. MetaNetX MNXR97322. Closed in the default model.
- dihydrothymine [mitochondria] → dihydrothymine [cytosol]. MAR05014, no gene assigned. PMID 1260500. MetaNetX MNXR105411. Closed in the default model.
- dihydrothymine [cytosol] + Na+ [cytosol] → Na+ [extracellular] + dihydrothymine [extracellular]. Transport of 5, 6-Dihydrothymine, Sodium Symport (EC 3.1.1.4), no gene assigned. Closed in the default model.
- dihydrothymine [cytosol] → dihydrothymine [extracellular]. Transport of 5, 6-Dihydrothymine, Diffusion (EC 3.1.1.4), no gene assigned. Closed in the default model.
- NH4+ [cytosol] → NH4+ [mitochondria]. MAR05022, encoded by RHAG or RHBG or RHCG. Rhea 28750, 28747; MetaNetX MNXR101950. Closed in the default model.
- guanosine [mitochondria] → guanosine [cytosol]. MAR05036, encoded by SLC29A1. PMID 12838422, 12006583, 14747464, 16595656, 17187757, 17279066, 7479738. MetaNetX MNXR100433.
- guanosine [cytosol] → guanosine [extracellular]. MAR05037, encoded by SLC29A1 or SLC29A2. PMID 12838422, 12006583, 14747464, 16595656, 17187757, 17279066, 7479738. MetaNetX MNXR100433. Closed in the default model.
- guanosine [extracellular] + Na+ [extracellular] → guanosine [cytosol] + Na+ [cytosol]. MAR05129, encoded by SLC28A2 or SLC28A3. PMID 12856181, 10772724. MetaNetX MNXR100435. Closed in the default model.
- guanosine [cytosol] → guanosine [lysosome]. MAR07729, encoded by SLC29A3. MetaNetX MNXR100433. Closed in the default model.
- guanosine [extracellular] + H+ [extracellular] ⇌ guanosine [cytosol] + H+ [cytosol]. Guanosine Transport in via Proton Symport Reversible, encoded by SLC28A3. Rhea 29586, 29583; MetaNetX MNXR100434.
- guanosine [extracellular] + 2 Na+ [extracellular] → guanosine [cytosol] + 2 Na+ [cytosol]. MAR06360, encoded by SLC28A3. PMID 12856181. MetaNetX MNXR100436. Closed in the default model.
- Pi [cytosol] + H+ [inner mitochondria] → H+ [mitochondria] + Pi [mitochondria]. MAR05043, encoded by SLC25A3. PMID 14598172, 18406340, 2670944, 8132483. MetaNetX MNXR102872.
- mitoApo-[ACP] [cytosol] → mitoApo-[ACP] [mitochondria]. MAR05222, no gene assigned. Closed in the default model.
- STAR [mitochondria] → STAR [cytosol]. MAR05225, no gene assigned. Closed in the default model.
- STAR [cytosol] → STAR [lysosome]. MAR05224, no gene assigned. Closed in the default model.
- dTMP [cytosol] → dTMP [mitochondria]. MAR05304, no gene assigned. PMID 17124168. MetaNetX MNXR97806. Closed in the default model.
- propanoyl-CoA [cytosol] → propanoyl-CoA [mitochondria]. MAR05361, no gene assigned. MetaNetX MNXR103102. Closed in the default model.
- ADP [cytosol] + ATP [mitochondria] ⇌ ADP [mitochondria] + ATP [cytosol]. MAR06328, encoded by SLC25A5 or SLC25A4 or SLC25A6. PMID 1459, 18406340, 8132483, 14598172. Rhea 35002, 34999; KEGG R00124; MetaNetX MNXR96123.
- ATP [mitochondria] + dATP [cytosol] → ATP [cytosol] + dATP [mitochondria]. MAR06338, encoded by SLC25A19. PMID 14598172. MetaNetX MNXR97645.
- ATP [mitochondria] + dGTP [cytosol] → ATP [cytosol] + dGTP [mitochondria]. MAR06339, encoded by SLC25A19. PMID 14598172. MetaNetX MNXR97670.
- ATP [mitochondria] + dUTP [cytosol] → ATP [cytosol] + dUTP [mitochondria]. MAR06340, encoded by SLC25A19. PMID 14598172. MetaNetX MNXR97656.
- ADP [mitochondria] + dATP [cytosol] → ADP [cytosol] + dATP [mitochondria]. MAR06341, encoded by SLC25A19. PMID 14598172. MetaNetX MNXR97638.
- ADP [mitochondria] + dGTP [cytosol] → ADP [cytosol] + dGTP [mitochondria]. MAR06342, encoded by SLC25A19. PMID 14598172. MetaNetX MNXR97671.
- ADP [mitochondria] + dUTP [cytosol] → ADP [cytosol] + dUTP [mitochondria]. MAR06343, encoded by SLC25A19. PMID 14598172. MetaNetX MNXR97655.
- 3-carboxy-alpha-chromanol [cytosol] ⇌ 3-carboxy-alpha-chromanol [mitochondria]. MAR06438, no gene assigned.
- gamma-carboxyethyl-hydroxychroman [mitochondria] → gamma-carboxyethyl-hydroxychroman [cytosol]. MAR06454, no gene assigned.
- 13-carboxy-gamma-tocopherol [cytosol] → 13-carboxy-gamma-tocopherol [mitochondria]. MAR06469, no gene assigned.
- FAD [mitochondria] + FADH2 [cytosol] → FAD [cytosol] + FADH2 [mitochondria]. MAR06513, no gene assigned. MetaNetX MNXR105454. Closed in the default model.
- hydrogen-cyanide [cytosol] ⇌ hydrogen-cyanide [mitochondria]. MAR06517, no gene assigned. MetaNetX MNXR96957.
- 4-hydroxybenzoate [cytosol] ⇌ 4-hydroxybenzoate [mitochondria]. MAR06890, no gene assigned.
- all-trans-decaprenyl-diphosphate [cytosol] ⇌ all-trans-decaprenyl-diphosphate [mitochondria]. MAR06902, no gene assigned.
- H+ [cytosol] → H+ [mitochondria]. MAR07638, encoded by SLC25A14 or UCP1 or SLC25A27 or UCP3 or UCP2. MetaNetX MNXR100765. Closed in the default model.
- glyoxalate [cytosol] → glyoxalate [mitochondria]. MAR07708, no gene assigned. MetaNetX MNXR100306. Closed in the default model.
- succinyl-CoA [cytosol] + H+ [inner mitochondria] → H+ [mitochondria] + succinyl-CoA [mitochondria]. MAR07757, encoded by DBI.
- SAH [cytosol] + SAM [mitochondria] ⇌ SAH [mitochondria] + SAM [cytosol]. MAR07769, encoded by SLC25A26. PMID 14674884. MetaNetX MNXR95811.
- ATP [mitochondria] + dTTP [cytosol] → ATP [cytosol] + dTTP [mitochondria]. MAR07833, encoded by SLC25A19. MetaNetX MNXR97657.
- ADP [mitochondria] + dTTP [cytosol] → ADP [cytosol] + dTTP [mitochondria]. MAR07834, encoded by SLC25A19. MetaNetX MNXR97658.
- ADP [mitochondria] + dCTP [cytosol] → ADP [cytosol] + dCTP [mitochondria]. MAR07845, encoded by SLC25A19. MetaNetX MNXR97668.
- ATP [mitochondria] + dCTP [cytosol] → ATP [cytosol] + dCTP [mitochondria]. MAR07846, encoded by SLC25A19. MetaNetX MNXR97669.
- 10-formyl-THF-glu(5) [mitochondria] → 10-formyl-THF-glu(5) [cytosol]. MAR07914, no gene assigned. MetaNetX MNXR94668. Closed in the default model.
- 10-formyl-THF-glu(5) [cytosol] → 10-formyl-THF-glu(5) [lysosome]. MAR07915, no gene assigned. MetaNetX MNXR94668. Closed in the default model.
- 10-formyl-THF-glu(6) [mitochondria] → 10-formyl-THF-glu(6) [cytosol]. MAR07917, no gene assigned. MetaNetX MNXR94669. Closed in the default model.
- 10-formyl-THF-glu(6) [cytosol] → 10-formyl-THF-glu(6) [lysosome]. MAR07918, no gene assigned. MetaNetX MNXR94669. Closed in the default model.
- 10-formyl-THF-glu(7) [mitochondria] → 10-formyl-THF-glu(7) [cytosol]. MAR07923, no gene assigned. MetaNetX MNXR94670.
- 10-formyl-THF-glu(7) [cytosol] → 10-formyl-THF-glu(7) [lysosome]. MAR07924, no gene assigned. MetaNetX MNXR94670.
- vitamin D2 [cytosol] ⇌ vitamin D2 [mitochondria]. MAR07995, no gene assigned. MetaNetX MNXR105201.
- 25-hydroxyvitamin D2 [cytosol] ⇌ 25-hydroxyvitamin D2 [mitochondria]. MAR07998, no gene assigned.
- (24R)-24,25-dihydroxycalciol [mitochondria] → (24R)-24,25-dihydroxycalciol [cytosol]. MAR08000, no gene assigned. Closed in the default model.
- (24R)-24,25-dihydroxycalciol [cytosol] → (24R)-24,25-dihydroxycalciol [extracellular]. MAR08007, no gene assigned. Closed in the default model.
- 24R,25-dihyoxyvitamin D2 [mitochondria] → 24R,25-dihyoxyvitamin D2 [cytosol]. MAR08001, no gene assigned.
- 24R,25-dihyoxyvitamin D2 [cytosol] → 24R,25-dihyoxyvitamin D2 [extracellular]. MAR08002, no gene assigned.
- calcidiol [cytosol] ⇌ calcidiol [mitochondria]. MAR08009, no gene assigned.
- L-3-amino-isobutanoate [mitochondria] → L-3-amino-isobutanoate [cytosol]. MAR08089, encoded by ABAT.
- L-3-amino-isobutanoate [cytosol] → L-3-amino-isobutanoate [extracellular]. MAR08090, no gene assigned. MetaNetX MNXR94853. Closed in the default model.
- L-3-amino-isobutanoate [extracellular] + 2 Na+ [extracellular] ⇌ L-3-amino-isobutanoate [cytosol] + 2 Na+ [cytosol]. 3-Amino-Isobutyrate Transport, Sodium Symport, no gene assigned. PMID 21501141, 15058382, 18195088.
- H+ [extracellular] + L-3-amino-isobutanoate [extracellular] → H+ [cytosol] + L-3-amino-isobutanoate [cytosol]. 3-Amino-Isobutyrate Transport, Proton Symport, no gene assigned. PMID 21501141, 15058382, 18195088. Closed in the default model.
- pentaglutamyl-folate(THF) [mitochondria] → pentaglutamyl-folate(THF) [cytosol]. MAR08120, no gene assigned. MetaNetX MNXR95093. Closed in the default model.
- pentaglutamyl-folate(THF) [cytosol] → pentaglutamyl-folate(THF) [lysosome]. MAR08119, no gene assigned. MetaNetX MNXR95093. Closed in the default model.
- hexaglutamyl-folate(DHF) [mitochondria] → hexaglutamyl-folate(DHF) [cytosol]. MAR08122, no gene assigned. MetaNetX MNXR95096. Closed in the default model.
- hexaglutamyl-folate(DHF) [cytosol] → hexaglutamyl-folate(DHF) [lysosome]. MAR08121, no gene assigned. MetaNetX MNXR95096. Closed in the default model.
- hexaglutamyl-folate(THF) [mitochondria] → hexaglutamyl-folate(THF) [cytosol]. MAR08124, no gene assigned. MetaNetX MNXR95105. Closed in the default model.
- hexaglutamyl-folate(THF) [cytosol] → hexaglutamyl-folate(THF) [lysosome]. MAR08123, no gene assigned. MetaNetX MNXR95105. Closed in the default model.
- heptaglutamyl-folate(DHF) [mitochondria] → heptaglutamyl-folate(DHF) [cytosol]. MAR08126, no gene assigned. MetaNetX MNXR95109.
- heptaglutamyl-folate(DHF) [cytosol] → heptaglutamyl-folate(DHF) [lysosome]. MAR08125, no gene assigned. MetaNetX MNXR95109.
- heptaglutamyl-folate(THF) [mitochondria] → heptaglutamyl-folate(THF) [cytosol]. MAR08128, no gene assigned. MetaNetX MNXR95112.
- heptaglutamyl-folate(THF) [cytosol] → heptaglutamyl-folate(THF) [lysosome]. MAR08127, no gene assigned. MetaNetX MNXR95112.
- acetaldehyde [cytosol] → acetaldehyde [mitochondria]. MAR08356, no gene assigned. MetaNetX MNXR95212. Closed in the default model.
- O2- [cytosol] ⇌ O2- [mitochondria]. MAR08411, no gene assigned. MetaNetX MNXR102089.
- lactaldehyde [cytosol] → lactaldehyde [mitochondria]. MAR08505, no gene assigned. Closed in the default model.
- (R)-S-lactoylglutathione [cytosol] ⇌ (R)-S-lactoylglutathione [mitochondria]. MAR08510, no gene assigned.
- indole-3-acetaldehyde [cytosol] → indole-3-acetaldehyde [mitochondria]. MAR08562, no gene assigned. Closed in the default model.
- cob(II)alamin [cytosol] → cob(II)alamin [mitochondria]. MAR08614, encoded by MMAA. MetaNetX MNXR96476.
- N-acetyl-L-aspartate [mitochondria] → N-acetyl-L-aspartate [cytosol]. MAR08627, no gene assigned. MetaNetX MNXR101807. Closed in the default model.
- 3 Na+ [cytosol] + N-acetyl-L-aspartate [cytosol] → 3 Na+ [extracellular] + N-acetyl-L-aspartate [extracellular]. Transport of N-Acetyl-L-Aspartate, no gene assigned. PMID 15836629. Closed in the default model.
- corticosterone [cytosol] → corticosterone [mitochondria]. MAR08680, no gene assigned. MetaNetX MNXR96918. Closed in the default model.
- hydroxypyruvate [cytosol] → hydroxypyruvate [mitochondria]. MAR08776, no gene assigned. Closed in the default model.
- thiocyanate [mitochondria] → thiocyanate [cytosol]. MAR08848, no gene assigned. MetaNetX MNXR104749.
- thiocyanate [cytosol] ⇌ thiocyanate [extracellular]. MAR06514, no gene assigned.
- itaconate [cytosol] → itaconate [mitochondria]. MAR09174, no gene assigned. Closed in the default model.
- agmatine [cytosol] ⇌ agmatine [mitochondria]. MAR09194, no gene assigned.
- glycolate [mitochondria] ⇌ glycolate [cytosol]. MAR09675, no gene assigned. Rhea 29450, 29447.
- glycolate [cytosol] → glycolate [peroxisome]. MAR07705, no gene assigned. MetaNetX MNXR100333. Closed in the default model.
- glycolate [cytosol] ⇌ glycolate [extracellular]. Diffusion of Glycolate, no gene assigned. Rhea 29450, 29447; MetaNetX MNXR100333.
- indoleacetate [mitochondria] → indoleacetate [cytosol]. MAR09676, no gene assigned. Closed in the default model.
- indoleacetate [cytosol] ⇌ indoleacetate [extracellular]. Transport of Indole-3-Acetate, no gene assigned.
- L-1-pyrroline-3-hydroxy-5-carboxylate [mitochondria] → L-1-pyrroline-3-hydroxy-5-carboxylate [cytosol]. MAR09677, no gene assigned. Closed in the default model.
- 20-COOH-LTB4 [cytosol] ⇌ 20-COOH-LTB4 [peroxisome]. MAR01135, no gene assigned.
- 5-oxo-6-trans-LTB4 [cytosol] ⇌ 5-oxo-6-trans-LTB4 [peroxisome]. MAR01144, no gene assigned.
- 3-oxo-10(R)-hydroxy-octadeca-(6E,8E,12Z)-trienoate [cytosol] ⇌ 3-oxo-10(R)-hydroxy-octadeca-(6E,8E,12Z)-trienoate [peroxisome]. MAR01172, no gene assigned.
- 5-oxo-(6E)-12-epi-LTB4 [cytosol] ⇌ 5-oxo-(6E)-12-epi-LTB4 [peroxisome]. MAR01188, no gene assigned.
- 3-oxo-10(S)-hydroxy-octadeca-(6E,8E,12Z)-trienoate [cytosol] ⇌ 3-oxo-10(S)-hydroxy-octadeca-(6E,8E,12Z)-trienoate [peroxisome]. MAR01214, no gene assigned.
- 20-COOH-10,11-dihydro-LTB4 [cytosol] ⇌ 20-COOH-10,11-dihydro-LTB4 [peroxisome]. MAR01242, no gene assigned.
- 10,11-dihydro-LTB4-CoA [cytosol] → 10,11-dihydro-LTB4-CoA [peroxisome]. MAR01268, no gene assigned. Closed in the default model.
- 10,11-dihydro-12-epi-LTB4 [cytosol] ⇌ 10,11-dihydro-12-epi-LTB4 [peroxisome]. MAR01283, no gene assigned.
- (R)-mevalonate [cytosol] ⇌ (R)-mevalonate [peroxisome]. MAR01443, encoded by SLC16A1. PMID 17180682. MetaNetX MNXR105406.
- estrone-2,3-quinone [cytosol] ⇌ estrone-2,3-quinone [peroxisome]. MAR02067, no gene assigned.
- estrone-3,4-quinone [cytosol] ⇌ estrone-3,4-quinone [peroxisome]. MAR02082, no gene assigned.
- 17beta-estradiol-3,4-quinone [cytosol] ⇌ 17beta-estradiol-3,4-quinone [peroxisome]. MAR02093, no gene assigned.
- 17beta-estradiol-2,3-quinone [cytosol] ⇌ 17beta-estradiol-2,3-quinone [peroxisome]. MAR02104, no gene assigned.
- (6Z,9Z,12Z,15Z,18Z)-tetracosapentaenoyl-CoA [cytosol] ⇌ (6Z,9Z,12Z,15Z,18Z)-tetracosapentaenoyl-CoA [peroxisome]. MAR02407, encoded by ABCD1.
- (6Z,9Z,12Z,15Z,18Z,21Z)-tetracosahexaenoyl-CoA [cytosol] ⇌ (6Z,9Z,12Z,15Z,18Z,21Z)-tetracosahexaenoyl-CoA [peroxisome]. MAR02509, encoded by ABCD1.
- 5-oxo-EPE [cytosol] ⇌ 5-oxo-EPE [peroxisome]. MAR02547, no gene assigned.
- ATP [cytosol] + H2O [cytosol] + propanoyl-CoA [cytosol] → ADP [cytosol] + H+ [cytosol] + Pi [cytosol] + propanoyl-CoA [peroxisome]. MAR03008, encoded by IDH3G or PDZD4 or ABCD1 or SLC6A8 or PNCK or DUSP9 or SSR4 or SRPK3 or BCAP31 or PLXNB3 or L1CAM. PMID 18619829. MetaNetX MNXR106312. Closed in the default model.
- propanoyl-CoA [cytosol] ⇌ propanoyl-CoA [peroxisome]. MAR05362, no gene assigned. MetaNetX MNXR103102.
- (13Z)-eicosenoyl-CoA [cytosol] + ATP [cytosol] + H2O [cytosol] → (13Z)-eicosenoyl-CoA [peroxisome] + ADP [cytosol] + H+ [cytosol] + Pi [cytosol]. MAR03017, encoded by IDH3G or PDZD4 or ABCD1 or SLC6A8 or PNCK or DUSP9 or SSR4 or SRPK3 or BCAP31 or PLXNB3 or L1CAM. PMID 18619829.
- tricosanoyl-CoA [cytosol] → tricosanoyl-CoA [peroxisome]. MAR03018, encoded by ABCD1. Closed in the default model.
- (15Z)-tetracosenoyl-CoA [cytosol] → (15Z)-tetracosenoyl-CoA [peroxisome]. MAR03020, encoded by ABCD1.
- 12,15,18,21-tetracosatetraenoyl-CoA [cytosol] → 12,15,18,21-tetracosatetraenoyl-CoA [peroxisome]. MAR03021, encoded by ABCD1. Closed in the default model.
- hexacosanoyl-CoA [cytosol] ⇌ hexacosanoyl-CoA [peroxisome]. MAR03022, encoded by ABCD1. PMID 18757502. MetaNetX MNXR124347.
- hexacosenoyl-CoA [cytosol] → hexacosenoyl-CoA [peroxisome]. MAR03023, encoded by ABCD1.
- (9Z,12Z,15Z,18Z,21Z)-tetracosapentaenoyl-CoA [cytosol] ⇌ (9Z,12Z,15Z,18Z,21Z)-tetracosapentaenoyl-CoA [peroxisome]. MAR03024, encoded by ABCD1.
- (9Z,12Z,15Z,18Z)-tetracosatetraenoyl-CoA [cytosol] ⇌ (9Z,12Z,15Z,18Z)-tetracosatetraenoyl-CoA [peroxisome]. MAR03025, encoded by ABCD1.
- AMP [peroxisome] + ATP [cytosol] → AMP [cytosol] + ATP [peroxisome]. MAR03473, encoded by SLC25A17. PMID 16756494, 9874197, 12445829, 14598172, 18406340, 9759482. MetaNetX MNXR96124.
- H2O2 [cytosol] → H2O2 [peroxisome]. MAR03947, no gene assigned. MetaNetX MNXR98640. Closed in the default model.
- isopentenyl-pPP [cytosol] ⇌ isopentenyl-pPP [peroxisome]. MAR03948, no gene assigned.
- hydroxypyruvate [cytosol] → hydroxypyruvate [peroxisome]. MAR04469, no gene assigned. MetaNetX MNXR100702. Closed in the default model.
- H2O [cytosol] → H2O [peroxisome]. MAR04890, no gene assigned. PMID 3888072, 4684694. Rhea 29670, 29667; MetaNetX MNXR98641. Closed in the default model.
- O2 [cytosol] ⇌ O2 [peroxisome]. MAR04900, no gene assigned. MetaNetX MNXR102090.
- ADP [cytosol] + ATP [peroxisome] ⇌ ADP [peroxisome] + ATP [cytosol]. MAR04908, encoded by NME1-NME2 or NME3 or NME4 or NME5 or NME7 or AK9 or NME6 or NME1 or NME2. PMID 1459, 18406340, 8132483, 14598172. Rhea 35002, 34999; KEGG R00124; MetaNetX MNXR96123.
- CoA [cytosol] → CoA [peroxisome]. MAR04915, no gene assigned. PMID 14598172. MetaNetX MNXR96815. Closed in the default model.
- CO2 [cytosol] ⇌ CO2 [peroxisome]. MAR04924, no gene assigned. PMID 3888072, 911815. MetaNetX MNXR96810.
- formyl-CoA [cytosol] ⇌ formyl-CoA [peroxisome]. MAR04945, no gene assigned. PMID 11300510, 16171773, 18288723, 3768436, 911815.
- H+ [cytosol] + Pi [cytosol] → H+ [peroxisome] + Pi [peroxisome]. MAR05344, no gene assigned. PMID 8691743. Rhea 29942, 29939; MetaNetX MNXR102871. Closed in the default model.
- PPi [cytosol] ⇌ PPi [peroxisome]. MAR05346, no gene assigned. PMID 3031070, 6253473. MetaNetX MNXR103112.
- Na+ [cytosol] → Na+ [peroxisome]. MAR05453, no gene assigned. MetaNetX MNXR101804. Closed in the default model.
- acylglycerone-phosphate [cytosol] ⇌ acylglycerone-phosphate [peroxisome]. MAR07590, no gene assigned. MetaNetX MNXR95448.
- alkyl-glycerone-3-phosphate [cytosol] ⇌ alkyl-glycerone-3-phosphate [peroxisome]. MAR07596, no gene assigned. MetaNetX MNXR95616.
- glyoxalate [cytosol] → glyoxalate [peroxisome]. MAR07707, no gene assigned. MetaNetX MNXR100306. Closed in the default model.
- NAD+ [peroxisome] → NAD+ [cytosol]. MAR07771, no gene assigned. MetaNetX MNXR101881. Closed in the default model.
- NADH [cytosol] → NADH [peroxisome]. MAR07775, no gene assigned. MetaNetX MNXR101881. Closed in the default model.
- NADP+ [peroxisome] → NADP+ [cytosol]. MAR07777, no gene assigned. MetaNetX MNXR101896.
- NADPH [cytosol] → NADPH [peroxisome]. MAR07779, no gene assigned. MetaNetX MNXR101894.
- ADP [cytosol] → ADP [peroxisome]. MAR07782, no gene assigned. MetaNetX MNXR95484. Closed in the default model.
- AMP [cytosol] → AMP [peroxisome]. MAR07783, no gene assigned. MetaNetX MNXR95830. Closed in the default model.
- ATP [cytosol] → ATP [peroxisome]. MAR07785, no gene assigned. MetaNetX MNXR96140. Closed in the default model.
- FADH2 [cytosol] → FADH2 [peroxisome]. MAR07788, no gene assigned. MetaNetX MNXR99212. Closed in the default model.
- FAD [cytosol] → FAD [peroxisome]. MAR07790, no gene assigned. MetaNetX MNXR99217. Closed in the default model.
- 1-piperideine-6-carboxylate [cytosol] → 1-piperideine-6-carboxylate [peroxisome]. MAR08020, no gene assigned. MetaNetX MNXR104832. Closed in the default model.
- acetaldehyde [cytosol] ⇌ acetaldehyde [peroxisome]. MAR08359, no gene assigned. MetaNetX MNXR95212.
- O2- [cytosol] ⇌ O2- [peroxisome]. MAR08414, no gene assigned. MetaNetX MNXR102089.
- hypoxanthine [cytosol] → hypoxanthine [peroxisome]. MAR08754, no gene assigned. MetaNetX MNXR100749. Closed in the default model.
- ethanol [cytosol] ⇌ ethanol [peroxisome]. MAR08756, no gene assigned. Rhea 35270, 35267.
- urate [peroxisome] → urate [cytosol]. MAR08860, no gene assigned. MetaNetX MNXR105145. Closed in the default model.
- NH3 [cytosol] ⇌ NH3 [peroxisome]. MAR08926, no gene assigned. MetaNetX MNXR101950.
- D-arginine [cytosol] ⇌ D-arginine [peroxisome]. MAR09181, no gene assigned.
- OAA [peroxisome] ⇌ OAA [cytosol]. MAR09680, no gene assigned.
- H+ [cytosol] + OAA [cytosol] → H+ [extracellular] + OAA [extracellular]. Transport of Oxaloacetate, Proton Symport, no gene assigned. PMID 10722937. MetaNetX MNXR102100. Closed in the default model.
- acetyl-CoA [cytosol] ⇌ acetyl-CoA [nucleus]. MAR01090, no gene assigned. MetaNetX MNXR95223.
- H+ [cytosol] ⇌ H+ [nucleus]. MAR01095, no gene assigned. Rhea 34982, 34979.
- deamido-NAD [cytosol] → deamido-NAD [nucleus]. MAR04274, no gene assigned. MetaNetX MNXR97625. Closed in the default model.
- NH3 [cytosol] ⇌ NH3 [nucleus]. MAR04277, no gene assigned. MetaNetX MNXR101950.
- CMP-N-acetylneuraminate [cytosol] ⇌ CMP-N-acetylneuraminate [nucleus]. MAR04535, encoded by SLC35A1. MetaNetX MNXR96802.
- H2O [cytosol] ⇌ H2O [nucleus]. MAR04893, no gene assigned. Rhea 29670, 29667; MetaNetX MNXR98641.
- O2 [cytosol] ⇌ O2 [nucleus]. MAR04904, no gene assigned.
- CoA [cytosol] ⇌ CoA [nucleus]. MAR04916, no gene assigned. PMID 14598172.
- PPi [cytosol] → PPi [nucleus]. MAR05422, no gene assigned. MetaNetX MNXR103112. Closed in the default model.
- CTP [cytosol] ⇌ CTP [nucleus]. MAR05423, no gene assigned. MetaNetX MNXR96946.
- thioredoxin [cytosol] ⇌ thioredoxin [nucleus]. MAR06617, no gene assigned.
- oxidized thioredoxin [cytosol] ⇌ oxidized thioredoxin [nucleus]. MAR06619, no gene assigned.
- 5-pp-inspP5 [cytosol] → 5-pp-inspP5 [nucleus]. MAR07653, no gene assigned. MetaNetX MNXR103117. Closed in the default model.
- biocytin [cytosol] → biocytin [nucleus]. MAR07664, no gene assigned. MetaNetX MNXR96263. Closed in the default model.
- AMP [cytosol] → AMP [nucleus]. MAR07712, no gene assigned. Closed in the default model.
- H2O2 [cytosol] ⇌ H2O2 [nucleus]. MAR07763, no gene assigned. MetaNetX MNXR98640.
- Pi [cytosol] ⇌ Pi [nucleus]. MAR07764, no gene assigned. Rhea 32826, 32823; MetaNetX MNXR102871.
- SAM [cytosol] ⇌ SAM [nucleus]. MAR07765, no gene assigned. MetaNetX MNXR95809.
- SAH [cytosol] ⇌ SAH [nucleus]. MAR07767, no gene assigned. MetaNetX MNXR95626.
- NAD+ [cytosol] → NAD+ [nucleus]. MAR07773, no gene assigned. MetaNetX MNXR101900. Closed in the default model.
- ATP [cytosol] → ATP [nucleus]. MAR07786, no gene assigned. MetaNetX MNXR96140. Closed in the default model.
- GTP [cytosol] ⇌ GTP [nucleus]. MAR07792, no gene assigned. MetaNetX MNXR100462.
- ITP [cytosol] → ITP [nucleus]. MAR07795, no gene assigned. MetaNetX MNXR100893. Closed in the default model.
- UTP [cytosol] ⇌ UTP [nucleus]. MAR07796, encoded by (NUP160 and NUP133 and NUP37 and NUP98 and NUP107 and NUP43 and NUP85) or NUP50 or NUP188 or NUP93 or NUP88 or NUP155 or NUP153 or NUP214 or NUP210 or NUP42 or NUP54 or NUP58 or NUP210L or RANBP2 or NUP205 or NUP35 or NUP62CL or NUP62 or LENG9.
- dITP [cytosol] → dITP [nucleus]. MAR07855, no gene assigned. MetaNetX MNXR97482. Closed in the default model.
- dTTP [cytosol] → dTTP [nucleus]. MAR07857, no gene assigned. MetaNetX MNXR97810. Closed in the default model.
- dCTP [cytosol] ⇌ dCTP [nucleus]. MAR07860, no gene assigned. MetaNetX MNXR97205.
- dIDP [cytosol] → dIDP [nucleus]. MAR07877, no gene assigned. MetaNetX MNXR97458. Closed in the default model.
- [protein]-N6,N6,N6-trimethyl-L-lysine [nucleus] → [protein]-N6,N6,N6-trimethyl-L-lysine [endoplasmic reticulum]. MAR08028, no gene assigned. MetaNetX MNXR102039.
- cGMP [cytosol] → cGMP [nucleus]. MAR08082, no gene assigned. MetaNetX MNXR94849. Closed in the default model.
- O2- [cytosol] ⇌ O2- [nucleus]. MAR08412, no gene assigned. MetaNetX MNXR102089.
- DNA [cytosol] ⇌ DNA [nucleus]. MAR08639, encoded by NUP160 and TPR and NDC1 and NUP133 and NUP37 and SEH1L and NUP50 and AAAS and NUP188 and RAE1 and NUP93 and NUP88 and NUP98 and NUP107 and NUP155 and GLE1 and NUP43 and NUP153 and NUP85 and NUP214 and NUP210 and NUP42 and NUP54 and NUP58 and RANBP2 and AHCTF1 and NUP205 and SEC13 and DDX19B and NUP35 and POM121 and NUP62.
- nicotinamide D-ribonucleotide [cytosol] → nicotinamide D-ribonucleotide [nucleus]. MAR08789, no gene assigned. MetaNetX MNXR101972. Closed in the default model.
- phosphatidylinositol-4,5-bisphosphate [cytosol] ⇌ phosphatidylinositol-4,5-bisphosphate [nucleus]. MAR08837, no gene assigned. MetaNetX MNXR102332.
- 1-phosphatidyl-1D-myo-inositol-4-phosphate [cytosol] ⇌ 1-phosphatidyl-1D-myo-inositol-4-phosphate [nucleus]. MAR08838, no gene assigned. MetaNetX MNXR102334.
- 1D-myo-inositol-1,3,4,5,6-pentakisphosphate [cytosol] → 1D-myo-inositol-1,3,4,5,6-pentakisphosphate [nucleus]. MAR08839, no gene assigned. MetaNetX MNXR101557. Closed in the default model.
- 1D-myo-inositol-1,3,4,6-tetrakisphosphate [cytosol] → 1D-myo-inositol-1,3,4,6-tetrakisphosphate [nucleus]. MAR08840, no gene assigned. MetaNetX MNXR101559. Closed in the default model.
- 1D-myo-inositol-1,4-bisphosphate [cytosol] → 1D-myo-inositol-1,4-bisphosphate [nucleus]. MAR08841, no gene assigned. MetaNetX MNXR101569. Closed in the default model.
- inositol-1-phosphate [cytosol] → inositol-1-phosphate [nucleus]. MAR08842, no gene assigned. Closed in the default model.
- myo-inositol-hexakisphosphate [cytosol] → myo-inositol-hexakisphosphate [nucleus]. MAR08843, no gene assigned. MetaNetX MNXR101585. Closed in the default model.
- 1D-myo-inositol-bisdiphosphate-tetrakisphosphate [cytosol] → 1D-myo-inositol-bisdiphosphate-tetrakisphosphate [nucleus]. MAR08844, no gene assigned. MetaNetX MNXR101585. Closed in the default model.
- triphosphate [cytosol] ⇌ triphosphate [nucleus]. MAR08845, no gene assigned. MetaNetX MNXR103133.
- IDP [cytosol] → IDP [nucleus]. MAR08909, no gene assigned. MetaNetX MNXR100809. Closed in the default model.
- tetrahydrobiopterin [nucleus] ⇌ tetrahydrobiopterin [cytosol]. MAR09673, no gene assigned.
- tetrahydrobiopterin [cytosol] ⇌ tetrahydrobiopterin [extracellular]. Transport of 5,6,7,8-Tetrahydrobiopterin, no gene assigned. PMID 24870542.
- 1,2-diacylglycerol-LD-TAG pool [nucleus] → 1,2-diacylglycerol-LD-TAG pool [cytosol]. MAR09674, no gene assigned. Closed in the default model.
- 1,2-diacylglycerol-LD-TAG pool [extracellular] ⇌ 1,2-diacylglycerol-LD-TAG pool [cytosol]. Diacylglycerol Transport (EC 2.7.1.107), no gene assigned. MetaNetX MNXR97133.
- D-galactosyl-N-acylsphingosine [cytosol] → D-galactosyl-N-acylsphingosine [lysosome]. MAR00791, no gene assigned. MetaNetX MNXR100012. Closed in the default model.
- SM pool [cytosol] ⇌ SM pool [lysosome]. MAR00796, no gene assigned. MetaNetX MNXR104488.
- SM pool [lysosome] → SM pool [endoplasmic reticulum]. MAR05249, no gene assigned. Closed in the default model.
- sphingosine [cytosol] ⇌ sphingosine [lysosome]. MAR00798, no gene assigned. MetaNetX MNXR104484.
- globotriaosylceramide [cytosol] ⇌ globotriaosylceramide [lysosome]. MAR00802, no gene assigned. MetaNetX MNXR100012.
- GM1 [cytosol] → GM1 [lysosome]. MAR00831, no gene assigned. Closed in the default model.
- psychosine [cytosol] ⇌ psychosine [lysosome]. MAR00913, no gene assigned.
- PAPS [cytosol] → PAPS [lysosome]. MAR00929, no gene assigned. Closed in the default model.
- 4-hydroxy-17beta-estradiol [cytosol] ⇌ 4-hydroxy-17beta-estradiol [lysosome]. MAR02087, no gene assigned.
- 17beta-estradiol-3,4-semiquinone [cytosol] ⇌ 17beta-estradiol-3,4-semiquinone [lysosome]. MAR02090, no gene assigned.
- 17beta-estradiol-2,3-semiquinone [cytosol] ⇌ 17beta-estradiol-2,3-semiquinone [lysosome]. MAR02101, no gene assigned.
- chitobiose [extracellular] → chitobiose [lysosome]. MAR03987, no gene assigned. PMID 17267599. MetaNetX MNXR96669.